superpathway of N-acetylglucosamine, N-acetylmannosamine and N-acetylneuraminate degradation in an organism or community that the file does not name
Subsystem of Generated from BioCyc Pathway/Genome Database (streppneumo/isp), a genome-scale metabolic model of an organism or community that the file does not name. It holds 5 reactions.
The model file names no subsystems; reactions are grouped by the subsystem or pathway that their identifiers have in BiGG, VMH, KEGG or MetaCyc, so a group may be only a fragment of its pathway.

1. D-Mannitol:NAD+ 2-oxidoreductase
   N-acetylneuraminate: C11H18NO9 -> N-acetyl-D-mannosamine: C8H15NO6 + pyruvate: C3H3O3  (CCO-CYTOSOL)

2. ATP:N-acyl-D-mannosamine 6-phosphotransferase
   N-acetyl-D-mannosamine: C8H15NO6 + ATP: C10H12N5O13P3 -> H+: H + N-acetyl-D-mannosamine-6-phosphate: C8H14NO9P + ADP: C10H12N5O10P2  (CCO-CYTOSOL)

3. N-Acetyl-D-glucosamine 6-phosphate 2-epimerase
   N-acetyl-D-mannosamine-6-phosphate: C8H14NO9P <-> N-acetyl-D-glucosamine-6-phosphate: C8H14NO9P  (CCO-CYTOSOL)

4. N-Acetyl-D-glucosamine-6-phosphate amidohydrolase
   H2O: H2O + N-acetyl-D-glucosamine-6-phosphate: C8H14NO9P -> D-glucosamine 6-phosphate: C6H13NO8P + acetate: C2H3O2  (CCO-CYTOSOL)

5. 2-amino-2-deoxy-D-glucose-6-phosphate aminohydrolase (ketol isomerizing)
   D-glucosamine 6-phosphate: C6H13NO8P + H2O: H2O -> H+: H + ammonia: H3N + D-fructose 6-phosphate: C6H11O9P  (CCO-CYTOSOL)